Metabolic pathways - Achromobacter sp. B7 (part 9 of 9)
KEGG pathway achb01100
Organism: Achromobacter sp. B7 (Prokaryotes > Bacteria > Betaproteobacteria > Achromobacter)
Projected from a reference pathway through KEGG orthologs, so not all of it need apply to this organism.

Further reactions:
* Cob(I)alamin <=> Cobamide coenzyme. ATP + Cob(I)alamin <=> Triphosphate + Cobamide coenzyme (R01492, EC 2.5.1.17). Catalysed by cob(I)alamin adenosyltransferase: DVB37_27095.
* Deoxycytidine <=> dCMP. dCMP + H2O <=> Deoxycytidine + Orthophosphate (R01664, EC 3.1.3.5). Catalysed by 5'-nucleotidase: DVB37_25480; 5'/3'-nucleotidase: surE.
* Pyridoxal <=> Pyridoxine. Pyridoxine + NADP+ <=> Pyridoxal + NADPH + H+ (R01708, EC 1.1.1.65). Catalysed by pyridoxine 4-dehydrogenase: DVB37_15300.
* Pyridoxal <=> Pyridoxamine. Pyridoxamine + H2O + Oxygen <=> Pyridoxal + Ammonia + Hydrogen peroxide (R01710, EC 1.4.3.5). Catalysed by pyridoxamine 5'-phosphate oxidase: pdxH.
* Pyridoxal <=> Pyridoxine. Pyridoxine + Oxygen <=> Pyridoxal + Hydrogen peroxide (R01711, EC 1.4.3.5). Catalysed by pyridoxamine 5'-phosphate oxidase: pdxH.
* (R)-S-Lactoylglutathione <=> (R)-Lactate. (R)-S-Lactoylglutathione + H2O <=> Glutathione + (R)-Lactate (R01736, EC 3.1.2.6). Catalysed by hydroxyacylglutathione hydrolase: gloB (DVB37_02960).
* 2-Keto-D-gluconic acid <=> D-Gluconic acid. D-Gluconic acid + FAD <=> 2-Keto-D-gluconic acid + FADH2 (R01741, EC 1.1.99.3). Catalysed by gluconate 2-dehydrogenase alpha chain: DVB37_11565, DVB37_13315; gluconate 2-dehydrogenase gamma chain: DVB37_11560, DVB37_13320; gluconate 2-dehydrogenase (acceptor) , cytochrome c subunit: DVB37_11570.
* O-Acetyl-L-homoserine <=> L-Homoserine. Acetyl-CoA + L-Homoserine <=> CoA + O-Acetyl-L-homoserine (R01776, EC 2.3.1.31). Catalysed by homoserine O-acetyltransferase/O-succinyltransferase: DVB37_02040.
* O-Acetyl-L-homoserine <=> L-Homocysteine. O-Acetyl-L-homoserine + Thiosulfate + Thioredoxin + H+ <=> L-Homocysteine + Sulfite + Thioredoxin disulfide + Acetate (R02026). Catalysed by O-acetylhomoserine (thiol)-lyase: DVB37_07875, DVB37_14580.
* Imidazole-4-acetaldehyde <=> Imidazole-4-acetate. Imidazole-4-acetaldehyde + NAD+ + H2O <=> Imidazole-4-acetate + NADH + H+ (R04065, EC 1.2.1.3). Catalysed by aldehyde dehydrogenase (NAD+): DVB37_09895, DVB37_24550.
* (S)-Lactaldehyde <=> Methylglyoxal. (S)-Lactaldehyde + NAD+ <=> Methylglyoxal + NADH + H+ (R10715, EC 1.1.1.6). Catalysed by glycerol dehydrogenase: DVB37_20325.
* Nicotinamide-beta-riboside <=> Nicotinamide D-ribonucleotide. Nicotinamide D-ribonucleotide + H2O <=> Nicotinamide-beta-riboside + Orthophosphate (R02323, EC 3.1.3.5). Catalysed by 5'-nucleotidase: DVB37_25480; 5'/3'-nucleotidase: surE.
* Nicotinamide D-ribonucleotide <=> NAD+. NAD+ + H2O <=> AMP + Nicotinamide D-ribonucleotide (R00103, EC 3.6.1.22). Catalysed by NAD+ diphosphatase: DVB37_12715.
* Nicotinamide D-ribonucleotide <=> NAD+. ATP + Nicotinamide D-ribonucleotide <=> Diphosphate + NAD+ (R00137, EC 2.7.7.18). Catalysed by nicotinate-nucleotide adenylyltransferase: nadD.
* Nicotinamide D-ribonucleotide <=> Nicotinamide. Nicotinamide D-ribonucleotide + Diphosphate <=> Nicotinamide + 5-Phospho-alpha-D-ribose 1-diphosphate (R01271, EC 2.4.2.12). Catalysed by nicotinamide phosphoribosyltransferase: DVB37_22640.
* Nicotinamide D-ribonucleotide <=> Nicotinate D-ribonucleotide. Nicotinamide D-ribonucleotide + H2O <=> Nicotinate D-ribonucleotide + Ammonia (R02322, EC 3.5.1.42). Catalysed by nicotinamide-nucleotide amidase: DVB37_19930, DVB37_23790.
* 2,4-Diketo-3-deoxy-L-fuconate <=> (S)-Lactate. 2,4-Diketo-3-deoxy-L-fuconate + H2O <=> (S)-Lactate + Pyruvate (R10691, EC 3.7.1.26). Catalysed by 2,4-didehydro-3-deoxy-L-rhamnonate hydrolase: DVB37_23745.
* Deoxyuridine <=> dUMP. dUMP + H2O <=> Deoxyuridine + Orthophosphate (R02102, EC 3.1.3.5). Catalysed by 5'-nucleotidase: DVB37_25480; 5'/3'-nucleotidase: surE.
* (R)-Lactaldehyde <=> Methylglyoxal. (R)-Lactaldehyde + NAD+ <=> Methylglyoxal + NADH + H+ (R02527, EC 1.1.1.79). Catalysed by glyoxylate/hydroxypyruvate reductase: DVB37_00115, DVB37_03200, DVB37_24775.
* (R)-S-Lactoylglutathione <=> Methylglyoxal. (R)-S-Lactoylglutathione <=> Glutathione + Methylglyoxal (R02530, EC 4.4.1.5). Catalysed by lactoylglutathione lyase: gloA (DVB37_03865), DVB37_14905.
* beta-D-Fructose 6-phosphate <=> alpha-D-Glucose 6-phosphate. alpha-D-Glucose 6-phosphate <=> beta-D-Fructose 6-phosphate (R02740, EC 5.3.1.9). Catalysed by glucose-6-phosphate isomerase: DVB37_18120, DVB37_24080, DVB37_27325.
* 3-Oxoacyl-[acyl-carrier protein] <=> (3R)-3-Hydroxyacyl-[acyl-carrier protein]. (3R)-3-Hydroxyacyl-[acyl-carrier protein] + NADP+ <=> 3-Oxoacyl-[acyl-carrier protein] + NADPH + H+ (R02767, EC 1.1.1.100). Catalysed by 3-oxoacyl-[acyl-carrier protein] reductase: DVB37_03470, DVB37_03625, fabG, DVB37_09730, DVB37_09870, DVB37_15035, DVB37_15145, DVB37_16895, DVB37_19995, DVB37_20370, DVB37_21220, DVB37_22445, DVB37_24545, DVB37_25495, DVB37_25595, DVB37_25790.
* (3R)-3-Hydroxyacyl-[acyl-carrier protein] <=> trans-2,3-Dehydroacyl-[acyl-carrier protein]. (3R)-3-Hydroxyacyl-[acyl-carrier protein] <=> trans-2,3-Dehydroacyl-[acyl-carrier protein] + H2O (R10208, EC 4.2.1.59). Catalysed by 3-hydroxyacyl-[acyl-carrier-protein] dehydratase: fabZ.
* UDP-N-acetylmuramoyl-L-alanine <=> UDP-N-acetylmuramoyl-L-alanyl-D-glutamate. ATP + UDP-N-acetylmuramoyl-L-alanine + D-Glutamate <=> ADP + Orthophosphate + UDP-N-acetylmuramoyl-L-alanyl-D-glutamate (R02783, EC 6.3.2.9). Catalysed by UDP-N-acetylmuramoylalanine--D-glutamate ligase: DVB37_03390.
* UDPMurNAc(oyl-L-Ala-D-gamma-Glu-L-Lys-D-Ala-D-Ala) <=> MurAc(oyl-L-Ala-D-gamma-Glu-L-Lys-D-Ala-D-Ala)-diphospho-undecaprenol. UDPMurNAc(oyl-L-Ala-D-gamma-Glu-L-Lys-D-Ala-D-Ala) + di-trans,poly-cis-Undecaprenyl phosphate <=> UMP + MurAc(oyl-L-Ala-D-gamma-Glu-L-Lys-D-Ala-D-Ala)-diphospho-undecaprenol (R05629, EC 2.7.8.13). Catalysed by phospho-N-acetylmuramoyl-pentapeptide-transferase: DVB37_03385.
* MurAc(oyl-L-Ala-D-gamma-Glu-L-Lys-D-Ala-D-Ala)-diphospho-undecaprenol <=> Undecaprenyl-diphospho-N-acetylmuramoyl-(N-acetylglucosamine)-L-alanyl-gamma-D-glutamyl-L-lysyl-D-alanyl-D-alanine. MurAc(oyl-L-Ala-D-gamma-Glu-L-Lys-D-Ala-D-Ala)-diphospho-undecaprenol + UDP-N-acetyl-alpha-D-glucosamine <=> Undecaprenyl-diphospho-N-acetylmuramoyl-(N-acetylglucosamine)-L-alanyl-gamma-D-glutamyl-L-lysyl-D-alanyl-D-alanine + UDP (R05662, EC 2.4.1.227). Catalysed by UDP-N-acetylglucosamine--N-acetylmuramyl-(pentapeptide) pyrophosphoryl-undecaprenol N-acetylglucosamine transferase: murG.
* XTP <=> Xanthosine 5'-phosphate. XTP + H2O <=> Xanthosine 5'-phosphate + Diphosphate (R02720, EC 3.6.1.66). Catalysed by XTP/dITP diphosphohydrolase: rdgB.
* Pantetheine <=> Pantetheine 4'-phosphate. ATP + Pantetheine <=> ADP + Pantetheine 4'-phosphate (R02971, EC 2.7.1.33). Catalysed by type III pantothenate kinase: DVB37_27290.
* 3-Mercaptolactate <=> Mercaptopyruvate. 3-Mercaptolactate + NAD+ <=> Mercaptopyruvate + NADH + H+ (R03104, EC 1.1.1.27). Catalysed by L-lactate dehydrogenase: DVB37_26595.
* UDP-N-acetylmuramoyl-L-alanine <=> UDP-N-acetylmuramate. ATP + UDP-N-acetylmuramate + L-Alanine <=> ADP + Orthophosphate + UDP-N-acetylmuramoyl-L-alanine (R03193, EC 6.3.2.8). Catalysed by UDP-N-acetylmuramate--alanine ligase: DVB37_03405.
* 4-Trimethylammoniobutanal <=> 4-Trimethylammoniobutanoate. 4-Trimethylammoniobutanal + NAD+ + H2O <=> 4-Trimethylammoniobutanoate + NADH + H+ (R03283, EC 1.2.1.3). Catalysed by aldehyde dehydrogenase (NAD+): DVB37_09895, DVB37_24550.
* 2-Carboxy-2,5-dihydro-5-oxofuran-2-acetate <=> 3-Carboxy-cis,cis-muconate (R03307, EC 5.5.1.2). Catalysed by 3-carboxy-cis,cis-muconate cycloisomerase: DVB37_19175.
* 3-Carboxy-cis,cis-muconate <=> 3,4-Dihydroxybenzoate. 3,4-Dihydroxybenzoate + Oxygen <=> 3-Carboxy-cis,cis-muconate (R01631, EC 1.13.11.3). Catalysed by protocatechuate 3,4-dioxygenase, alpha subunit: pcaG (DVB37_19170), pcaG (DVB37_19945); protocatechuate 3,4-dioxygenase, beta subunit: pcaH (DVB37_19165), pcaH (DVB37_19950).
* 2-Carboxy-2,5-dihydro-5-oxofuran-2-acetate <=> 2-Oxo-2,3-dihydrofuran-5-acetate. 2-Carboxy-2,5-dihydro-5-oxofuran-2-acetate <=> 2-Oxo-2,3-dihydrofuran-5-acetate + CO2 (R03470, EC 4.1.1.44). Catalysed by 4-carboxymuconolactone decarboxylase: DVB37_00425, DVB37_01200, DVB37_06745, DVB37_07945, DVB37_19600, DVB37_24480.
* 2',3'-Cyclic AMP <=> 3'-AMP. 2',3'-Cyclic AMP + H2O <=> 3'-AMP (R03537, EC 3.1.4.16). Catalysed by 2',3'-cyclic-nucleotide 2'-phosphodiesterase / 3'-nucleotidase: DVB37_15795.
* 3'-AMP <=> Adenosine. 3'-AMP + H2O <=> Adenosine + Orthophosphate (R01562, EC 3.1.3.6). Catalysed by 2',3'-cyclic-nucleotide 2'-phosphodiesterase / 3'-nucleotidase: DVB37_15795; 5'/3'-nucleotidase: surE.
* 2',3'-Cyclic UMP <=> 3'-UMP. 2',3'-Cyclic UMP + H2O <=> 3'-UMP (R03538, EC 3.1.4.16). Catalysed by 2',3'-cyclic-nucleotide 2'-phosphodiesterase / 3'-nucleotidase: DVB37_15795.
* 3'-UMP <=> Uridine. 3'-UMP + H2O <=> Uridine + Orthophosphate (R01877, EC 3.1.3.6). Catalysed by 2',3'-cyclic-nucleotide 2'-phosphodiesterase / 3'-nucleotidase: DVB37_15795; 5'/3'-nucleotidase: surE.
* Cyanate <=> Carbamate. Cyanate + H+ + HCO3- <=> CO2 + Carbamate (R03546, EC 4.2.1.104). Catalysed by cyanate lyase: cynS (DVB37_02185), cynS (DVB37_19315).
* Carbamate <=> Carbamoyl phosphate. ATP + Carbamate <=> ADP + Carbamoyl phosphate (R01395, EC 6.3.5.5). Catalysed by carbamoyl-phosphate synthase large subunit: DVB37_21060; carbamoyl-phosphate synthase small subunit: DVB37_21065.
* Hydrogen selenide <=> Selenophosphoric acid. ATP + Hydrogen selenide + H2O <=> AMP + Selenophosphoric acid + Orthophosphate (R03595, EC 2.7.9.3). Catalysed by selenide, water dikinase: selD (DVB37_01585).
* Selenophosphoric acid <=> L-Selenocysteinyl-tRNA(Sec). L-Seryl-tRNA(Sec) + Selenophosphoric acid <=> L-Selenocysteinyl-tRNA(Sec) + Orthophosphate (R08219, EC 2.9.1.1). Catalysed by L-seryl-tRNA(Ser) seleniumtransferase: DVB37_01565.
* Glutaminyl-tRNA <=> L-Glutamine. ATP + L-Glutamine + tRNA(Gln) <=> AMP + Diphosphate + Glutaminyl-tRNA (R03652, EC 6.1.1.18). Catalysed by glutaminyl-tRNA synthetase: DVB37_04375.
* Glutaminyl-tRNA <=> L-Glutamyl-tRNA(Gln). Glutaminyl-tRNA + L-Glutamate + Orthophosphate + ADP <=> L-Glutamyl-tRNA(Gln) + L-Glutamine + ATP + H2O (R03905, EC 6.3.5.7). Catalysed by aspartyl-tRNA(Asn)/glutamyl-tRNA(Gln) amidotransferase subunit A: DVB37_12685, DVB37_24195, gatA (DVB37_26630), DVB37_27005; aspartyl-tRNA(Asn)/glutamyl-tRNA(Gln) amidotransferase subunit B: gatB (DVB37_26635); aspartyl-tRNA(Asn)/glutamyl-tRNA(Gln) amidotransferase subunit C: gatC (DVB37_26625).
* 2',3'-Cyclic CMP <=> 3'-CMP. 2',3'-Cyclic CMP + H2O <=> 3'-CMP (R03929, EC 3.1.4.16). Catalysed by 2',3'-cyclic-nucleotide 2'-phosphodiesterase / 3'-nucleotidase: DVB37_15795.
* 3'-CMP <=> Cytidine. 3'-CMP + H2O <=> Cytidine + Orthophosphate (R02370, EC 3.1.3.6). Catalysed by 2',3'-cyclic-nucleotide 2'-phosphodiesterase / 3'-nucleotidase: DVB37_15795; 5'/3'-nucleotidase: surE.
* 2-Hydroxyglutarate <=> 2-Hydroxyglutaryl-CoA. Acetyl-CoA + 2-Hydroxyglutarate <=> Acetate + 2-Hydroxyglutaryl-CoA (R04000, EC 2.8.3.12). Catalysed by glutaconate CoA-transferase, subunit A: DVB37_18350; glutaconate CoA-transferase, subunit B: DVB37_18345.
* 3-Hydroxyisovaleryl-CoA <=> 3-Methylcrotonyl-CoA. 3-Hydroxyisovaleryl-CoA <=> 3-Methylcrotonyl-CoA + H2O (R04137, EC 4.2.1.17). Catalysed by enoyl-CoA hydratase: DVB37_01735; 3-hydroxyacyl-CoA dehydrogenase / enoyl-CoA hydratase / 3-hydroxybutyryl-CoA epimerase: DVB37_18240.
* 2-Aminoethylphosphonate <=> Phosphonoacetaldehyde. 2-Aminoethylphosphonate + Pyruvate <=> Phosphonoacetaldehyde + L-Alanine (R04152, EC 2.6.1.37). Catalysed by 2-aminoethylphosphonate-pyruvate transaminase: DVB37_03870.
* (2S,3S)-3-Hydroxy-2-methylbutanoyl-CoA <=> 2-Methylacetoacetyl-CoA. (2S,3S)-3-Hydroxy-2-methylbutanoyl-CoA + NAD+ <=> 2-Methylacetoacetyl-CoA + NADH + H+ (R04203, EC 1.1.1.35). Catalysed by 3-hydroxyacyl-CoA dehydrogenase / enoyl-CoA hydratase / 3-hydroxybutyryl-CoA epimerase: DVB37_18240.
* (2S,3S)-3-Hydroxy-2-methylbutanoyl-CoA <=> 2-Methylbut-2-enoyl-CoA. (2S,3S)-3-Hydroxy-2-methylbutanoyl-CoA <=> 2-Methylbut-2-enoyl-CoA + H2O (R04204, EC 4.2.1.17). Catalysed by enoyl-CoA hydratase: DVB37_01735; 3-hydroxyacyl-CoA dehydrogenase / enoyl-CoA hydratase / 3-hydroxybutyryl-CoA epimerase: DVB37_18240.
* 2-Methylbut-2-enoyl-CoA <=> (S)-2-Methylbutanoyl-CoA. (S)-2-Methylbutanoyl-CoA + Acceptor <=> 2-Methylbut-2-enoyl-CoA + Reduced acceptor (R03172, EC 1.3.8.1, 1.3.8.7). Catalysed by butyryl-CoA dehydrogenase: DVB37_12340; acyl-CoA dehydrogenase: DVB37_10645, DVB37_12820, DVB37_24935.
* 2-Pyrone-4,6-dicarboxylate <=> (1E)-4-Oxobut-1-ene-1,2,4-tricarboxylate. 2-Pyrone-4,6-dicarboxylate + H2O <=> (1E)-4-Oxobut-1-ene-1,2,4-tricarboxylate (R04277, EC 3.1.1.57). Catalysed by 2-pyrone-4,6-dicarboxylate lactonase: DVB37_07935, DVB37_11190.
* O-1-Alk-1-enyl-2-acyl-sn-glycero-3-phosphoethanolamine <=> 1-Alkenyl-2-acylglycerol. O-1-Alk-1-enyl-2-acyl-sn-glycero-3-phosphoethanolamine + H2O <=> 1-Alkenyl-2-acylglycerol + Ethanolamine phosphate (R07381, EC 3.1.4.3). Catalysed by phospholipase C: DVB37_05795, DVB37_08110, DVB37_10080, DVB37_23860.
* 3-(3-Hydroxyphenyl)propanoic acid <=> 3-(2,3-Dihydroxyphenyl)propanoate. 3-(3-Hydroxyphenyl)propanoic acid + Oxygen + NADH + H+ <=> 3-(2,3-Dihydroxyphenyl)propanoate + H2O + NAD+ (R06786, EC 1.14.13.127). Catalysed by 3-(3-hydroxy-phenyl)propionate hydroxylase: DVB37_03805, DVB37_23990.
* Phenylpropanoate <=> cis-3-(Carboxy-ethyl)-3,5-cyclo-hexadiene-1,2-diol. Phenylpropanoate + Oxygen + NADH + H+ <=> cis-3-(Carboxy-ethyl)-3,5-cyclo-hexadiene-1,2-diol + NAD+ (R06782, EC 1.14.12.19). Catalysed by 3-phenylpropionate/trans-cinnamate dioxygenase ferredoxin reductase component: DVB37_13610.
* 5-Hydroxyindoleacetaldehyde <=> 5-Hydroxyindoleacetate. 5-Hydroxyindoleacetaldehyde + NAD+ + H2O <=> 5-Hydroxyindoleacetate + H+ + NADH (R04903, EC 1.2.1.3). Catalysed by aldehyde dehydrogenase (NAD+): DVB37_09895, DVB37_24550.
* L-Selenocystathionine <=> Selenohomocysteine. L-Selenocystathionine + H2O <=> Selenohomocysteine + Ammonia + Pyruvate (R04941, EC 4.4.1.13). Catalysed by cysteine-S-conjugate beta-lyase: metC.
* Selenohomocysteine <=> L-Selenomethionine. Selenohomocysteine + 5-Methyltetrahydropteroyltri-L-glutamate <=> L-Selenomethionine + Tetrahydropteroyltri-L-glutamate (R09365, EC 2.1.1.13, 2.1.1.14). Catalysed by 5-methyltetrahydrofolate--homocysteine methyltransferase: DVB37_02180; 5-methyltetrahydropteroyltriglutamate--homocysteine methyltransferase: DVB37_07465, DVB37_11410.
* L-Selenomethionine <=> Methaneselenol. L-Selenomethionine + H2O <=> Methaneselenol + Ammonia + 2-Oxobutanoate (R04770, EC 4.4.1.11). Catalysed by methionine-gamma-lyase: DVB37_11645.
* L-Selenomethionine <=> Selenomethionyl-tRNA(Met). ATP + L-Selenomethionine + tRNA(Met) <=> AMP + Diphosphate + Selenomethionyl-tRNA(Met) (R04773, EC 6.1.1.10). Catalysed by methionyl-tRNA synthetase: DVB37_24290.
* 2',3'-Cyclic GMP <=> Guanosine 3'-phosphate. 2',3'-Cyclic GMP + H2O <=> Guanosine 3'-phosphate (R05135, EC 3.1.4.16). Catalysed by 2',3'-cyclic-nucleotide 2'-phosphodiesterase / 3'-nucleotidase: DVB37_15795.
* Guanosine 3'-phosphate <=> Guanosine. Guanosine 3'-phosphate + H2O <=> Guanosine + Orthophosphate (R02148, EC 3.1.3.6). Catalysed by 2',3'-cyclic-nucleotide 2'-phosphodiesterase / 3'-nucleotidase: DVB37_15795; 5'/3'-nucleotidase: surE.
* trans-3-Chloroacrylic acid <=> trans-3-Chloroallyl aldehyde. trans-3-Chloroallyl aldehyde + H2O <=> trans-3-Chloroacrylic acid + 2 H+ (R05237, EC 1.2.1.3). Catalysed by aldehyde dehydrogenase (NAD+): DVB37_09895, DVB37_24550.
* trans-3-Chloroallyl aldehyde <=> trans-3-Chloro-2-propene-1-ol. trans-3-Chloro-2-propene-1-ol + NAD+ <=> trans-3-Chloroallyl aldehyde + NADH + H+ (R05233, EC 1.1.1.1). Catalysed by S-(hydroxymethyl)glutathione dehydrogenase / alcohol dehydrogenase: DVB37_01335; alcohol dehydrogenase, propanol-preferring: DVB37_13060, adhP.
* cis-3-Chloroacrylic acid <=> cis-3-Chloroallyl aldehyde. cis-3-Chloroallyl aldehyde + H2O <=> cis-3-Chloroacrylic acid + 2 H+ (R05238, EC 1.2.1.3). Catalysed by aldehyde dehydrogenase (NAD+): DVB37_09895, DVB37_24550.
* cis-3-Chloroallyl aldehyde <=> cis-3-Chloro-2-propene-1-ol. cis-3-Chloro-2-propene-1-ol + NAD+ <=> cis-3-Chloroallyl aldehyde + NADH + H+ (R05234, EC 1.1.1.1). Catalysed by S-(hydroxymethyl)glutathione dehydrogenase / alcohol dehydrogenase: DVB37_01335; alcohol dehydrogenase, propanol-preferring: DVB37_13060, adhP.
* Chloroacetic acid <=> Chloroacetaldehyde. Chloroacetaldehyde + NAD+ + H2O <=> Chloroacetic acid + NADH + H+ (R05286, EC 1.2.1.3). Catalysed by aldehyde dehydrogenase (NAD+): DVB37_09895, DVB37_24550.
* Chloroacetic acid <=> Glycolate. Chloroacetic acid + H2O <=> Glycolate + Hydrochloric acid (R05287, EC 3.8.1.2, 3.8.1.3). Catalysed by 2-haloacid dehalogenase: DVB37_20175; haloacetate dehalogenase: DVB37_26880.
* Adipyl-CoA <=> 5-Carboxy-2-pentenoyl-CoA. Adipyl-CoA + FAD <=> 5-Carboxy-2-pentenoyl-CoA + FADH2 (R06943, EC 1.3.99.-). Catalysed by acyl-CoA dehydrogenase: DVB37_01910, DVB37_24925.
* Fluorene <=> Fluoren-9-ol. Fluorene + Oxygen + NADH + H+ <=> Fluoren-9-ol + NAD+ + H2O (R05422, EC 1.14.12.12, 1.14.12.-). Catalysed by naphthalene 1,2-dioxygenase ferredoxin component: DVB37_04175.
* cis-2-Chloro-4-carboxymethylenebut-2-en-1,4-olide <=> 2-Chloromaleylacetate. cis-2-Chloro-4-carboxymethylenebut-2-en-1,4-olide + H2O <=> 2-Chloromaleylacetate (R05511, EC 3.1.1.45). Catalysed by carboxymethylenebutenolidase: DVB37_02435, DVB37_07180, DVB37_21855.
* 1-Carboxybiuret <=> Urea-1,3-dicarboxylate. 1-Carboxybiuret + H2O <=> Urea-1,3-dicarboxylate + Ammonia (R12333, EC 3.5.1.131). Catalysed by 1-carboxybiuret hydrolase: DVB37_18575.
* D-Galactarate <=> 5-Dehydro-4-deoxy-D-glucarate. D-Galactarate <=> 5-Dehydro-4-deoxy-D-glucarate + H2O (R05608, EC 4.2.1.42). Catalysed by galactarate dehydratase: garD (DVB37_14045); L-talarate/galactarate dehydratase: DVB37_23635.
* L-Allothreonine <=> Glycine. L-Allothreonine <=> Glycine + Acetaldehyde (R06171, EC 4.1.2.48). Catalysed by threonine aldolase: DVB37_00050, DVB37_01815, DVB37_06160.
* (R,R)-Tartaric acid <=> 2-Hydroxy-3-oxosuccinate. (R,R)-Tartaric acid + NAD+ <=> 2-Hydroxy-3-oxosuccinate + NADH + H+ (R06180, EC 1.1.1.93). Catalysed by tartrate dehydrogenase/decarboxylase / D-malate dehydrogenase: DVB37_08295, DVB37_22100.
* Anthracene <=> Anthracene-cis-1,2-dihydrodiol. Anthracene + Oxygen + NADH + H+ <=> Anthracene-cis-1,2-dihydrodiol + NAD+ (R07704, EC 1.14.12.12). Catalysed by naphthalene 1,2-dioxygenase ferredoxin component: DVB37_04175.
* (R)-Lipoate <=> Lipoyl-AMP. ATP + (R)-Lipoate <=> Diphosphate + Lipoyl-AMP (R07770, EC 6.3.1.20). Catalysed by lipoate---protein ligase: DVB37_10960.
* 5-Fluorocyclohexadiene-cis,cis-1,2-diol-1-carboxylate <=> 4-Fluorocatechol. 5-Fluorocyclohexadiene-cis,cis-1,2-diol-1-carboxylate + NAD+ <=> 4-Fluorocatechol + NADH + CO2 + H+ (R08112, EC 1.3.1.25). Catalysed by dihydroxycyclohexadiene carboxylate dehydrogenase: DVB37_15210.
* 4-Fluorocatechol <=> 3-Fluoro-cis,cis-muconate. 4-Fluorocatechol + Oxygen <=> 3-Fluoro-cis,cis-muconate (R08115, EC 1.13.11.1). Catalysed by catechol 1,2-dioxygenase: catA.
* 3-Fluoro-cis,cis-muconate <=> 4-Fluoromuconolactone (R08116, EC 5.5.1.1). Catalysed by muconate cycloisomerase: DVB37_15225.
* 4-Fluoromuconolactone <=> 2-Maleylacetate. 4-Fluoromuconolactone + H2O <=> 2-Maleylacetate + Hydrofluoric acid (R08121, EC 3.1.1.45). Catalysed by carboxymethylenebutenolidase: DVB37_02435, DVB37_07180, DVB37_21855.
* 4-Fluorocyclohexadiene-cis,cis-1,2-diol-1-carboxylate <=> 4-Fluorocatechol. 4-Fluorocyclohexadiene-cis,cis-1,2-diol-1-carboxylate + NAD+ <=> 4-Fluorocatechol + NADH + CO2 + H+ (R08113, EC 1.3.1.25). Catalysed by dihydroxycyclohexadiene carboxylate dehydrogenase: DVB37_15210.
* Ethanol <=> Acetaldehyde. Ethanol + Ubiquinone <=> Acetaldehyde + Ubiquinol (R09479, EC 1.1.5.5). Catalysed by alcohol dehydrogenase (quinone), cytochrome c subunit: DVB37_11570.
* Biotin sulfoxide <=> Biotin. Biotin sulfoxide + NADPH + H+ <=> Biotin + NADP+ + H2O (R10127, EC 1.-.-.-). Catalysed by biotin/methionine sulfoxide reductase: DVB37_13890.
* 2-Dehydro-3-deoxy-L-fuconate <=> 2,4-Diketo-3-deoxy-L-fuconate. 2-Dehydro-3-deoxy-L-fuconate + NAD+ <=> 2,4-Diketo-3-deoxy-L-fuconate + NADH + H+ (R10690, EC 1.1.1.434). Catalysed by 2-dehydro-3-deoxy-L-fuconate 4-dehydrogenase: DVB37_23750.
* Propane-1,2-diol <=> Hydroxyacetone. Propane-1,2-diol + NAD+ <=> Hydroxyacetone + NADH + H+ (R10717, EC 1.1.1.6). Catalysed by glycerol dehydrogenase: DVB37_20325.
* (S)-2-Aminobutanoate <=> 2-Oxobutanoate. (S)-2-Aminobutanoate + 2-Oxoglutarate <=> 2-Oxobutanoate + L-Glutamate (R10991, EC 2.6.1.42). Catalysed by branched-chain amino acid aminotransferase: DVB37_05800.
* (S)-2-Aminobutanoate <=> gamma-L-Glutamyl-L-2-aminobutyrate. ATP + L-Glutamate + (S)-2-Aminobutanoate <=> ADP + Orthophosphate + gamma-L-Glutamyl-L-2-aminobutyrate (R10993, EC 6.3.2.2). Catalysed by glutamate---cysteine ligase: DVB37_02010.
* gamma-L-Glutamyl-L-2-aminobutyrate <=> Ophthalmate. ATP + gamma-L-Glutamyl-L-2-aminobutyrate + Glycine <=> ADP + Orthophosphate + Ophthalmate (R10994, EC 6.3.2.3). Catalysed by glutathione synthase: DVB37_09025.
* (R)-Lipoate <=> Enzyme N6-(lipoyl)lysine. ATP + (R)-Lipoate + [Lipoyl-carrier protein]-L-lysine <=> Protein N6-(lipoyl)lysine + AMP + Diphosphate (R11143, EC 6.3.1.20). Catalysed by lipoate---protein ligase: DVB37_10960.
* H. pylori KDO2-lipid IVA <=> Stearoyl-KDO2-lipid IVA. Octadecanoyl-[acyl-carrier protein] + H. pylori KDO2-lipid IVA <=> Stearoyl-KDO2-lipid IVA + Acyl-carrier protein (R12193, EC 2.3.1.-). Catalysed by Kdo2-lipid IVA lauroyltransferase/acyltransferase: DVB37_27015, DVB37_27020.
* Acyl-[acyl-carrier protein] <=> Acyl phosphate. Acyl-[acyl-carrier protein] + Orthophosphate <=> Acyl phosphate + Acyl-carrier protein (R12240, EC 2.3.1.274). Catalysed by phosphate acyltransferase: plsX (DVB37_05965).
* (R)-Lipoate <=> Lipoylprotein. ATP + (R)-Lipoate + Glycine cleavage system H <=> Lipoylprotein + AMP + Diphosphate (R12433, EC 6.3.1.20). Catalysed by lipoate---protein ligase: DVB37_10960.
* Dihydrolipoate <=> Dihydrolipoyl-AMP. ATP + Dihydrolipoate <=> Dihydrolipoyl-AMP + Diphosphate (R12434). Catalysed by lipoate---protein ligase: DVB37_10960.
* 2-Aminoethylphosphonate <=> Phosphonoacetaldehyde. 2-Aminoethylphosphonate + Oxygen + H2O <=> Phosphonoacetaldehyde + Ammonia + Hydrogen peroxide (R13389, EC 1.5.3.27). Catalysed by 2-(methylaminoethyl)phosphonate oxidase: DVB37_07240.
* Acyl-[acyl-carrier protein] + Malonyl-[acyl-carrier protein] <=> 3-Oxoacyl-[acyl-carrier protein] + CO2 + Acyl-carrier protein (R02768, EC 2.3.1.179, 2.3.1.41). Catalysed by 3-oxoacyl-[acyl-carrier-protein] synthase I: DVB37_09310; 3-oxoacyl-[acyl-carrier-protein] synthase II: fabF, DVB37_09295.

Other genes on the map:
* ccoN (DVB37_17555): cytochrome-c oxidase, cbb3-type subunit I [K00404; EC 7.1.1.9]
* ccoO (DVB37_17550): cytochrome-c oxidase, cbb3-type subunit II [K00405]
* ccoP (DVB37_17540): cytochrome-c oxidase, cbb3-type subunit III [K00406]
* DVB37_17545: CcoQ/FixQ family Cbb3-type cytochrome c oxidase assembly chaperone [K00407]
* petA (DVB37_00815): ubiquinol-cytochrome c reductase iron-sulfur subunit [K00411; EC 7.1.1.8]
* DVB37_00810: cytochrome b [K00412]
* DVB37_00805: cytochrome c1 [K00413]
* cydX (DVB37_26450): cytochrome bd-I oxidase subunit CydX [K00424; EC 7.1.1.7]
* DVB37_16490: acyl-CoA desaturase [K00507; EC 1.14.19.1]
* DVB37_01750: F0F1 ATP synthase subunit A [K02108]
* DVB37_01760: F0F1 ATP synthase subunit B [K02109]
* DVB37_01755: F0F1 ATP synthase subunit C [K02110]
* DVB37_01770: F0F1 ATP synthase subunit alpha [K02111; EC 7.1.2.2, 7.2.2.1]
* atpD (DVB37_01780): F0F1 ATP synthase subunit beta [K02112; EC 7.1.2.2, 7.2.2.1]
* DVB37_01765: F0F1 ATP synthase subunit delta [K02113]
* DVB37_01785: F0F1 ATP synthase subunit epsilon [K02114]
* DVB37_01775: F0F1 ATP synthase subunit gamma [K02115]
* ctaD (DVB37_01025): cytochrome c oxidase subunit I [K02274; EC 7.1.1.9]
* coxB (DVB37_01020): cytochrome c oxidase subunit II [K02275; EC 7.1.1.9]
* DVB37_13550: cytochrome c oxidase subunit II [K02275; EC 7.1.1.9]
* DVB37_01035: cytochrome c oxidase subunit 3 [K02276; EC 7.1.1.9]
* cyoC (DVB37_22265): cytochrome o ubiquinol oxidase subunit III [K02299]
* cyoC (DVB37_22625): cytochrome o ubiquinol oxidase subunit III [K02299]
* cyoD (DVB37_22270): cytochrome o ubiquinol oxidase subunit IV [K02300]
* cyoD (DVB37_22630): cytochrome o ubiquinol oxidase subunit IV [K02300]
* waaC (DVB37_27315): lipopolysaccharide heptosyltransferase I [K02841; EC 2.4.99.23]
* DVB37_08180: heptosyltransferase [K02843; EC 2.4.99.24]
* DVB37_03375: penicillin-binding protein 2 [K03587; EC 3.4.16.4]
* DVB37_02560: monofunctional biosynthetic peptidoglycan transglycosylase [K03814; EC 2.4.99.28]
* DVB37_23780: NAD(P)/FAD-dependent oxidoreductase [K03885; EC 1.6.5.9]
* DVB37_09245: PBP1A family penicillin-binding protein [K05366; EC 2.4.99.28, 3.4.16.4]
* DVB37_27525: PBP1A family penicillin-binding protein [K05366; EC 2.4.99.28, 3.4.16.4]
* pbpC (DVB37_16685): penicillin-binding protein 1C [K05367; EC 2.4.99.28]
* mrdA (DVB37_26605): penicillin-binding protein 2 [K05515; EC 3.4.16.4]
* DVB37_20090: D-alanyl-D-alanine carboxypeptidase [K07258; EC 3.4.16.4]
* DVB37_27255: D-alanyl-D-alanine carboxypeptidase [K07258; EC 3.4.16.4]
* dacB (DVB37_21715): D-alanyl-D-alanine carboxypeptidase/D-alanyl-D-alanine-endopeptidase [K07259; EC 3.4.16.4, 3.4.21.-]
* DVB37_03265: cytochrome C [K08738]
* DVB37_13555: cytochrome ubiquinol oxidase subunit I [K15408; EC 7.1.1.9]
* DVB37_14620: SCP2 domain-containing protein [K24843]

Modules complete in this genome:
* Valine/isoleucine biosynthesis, pyruvate => valine / 2-oxobutanoate => isoleucine (M00019)
* Serine biosynthesis, glycerate-3P => serine (M00020)
* Shikimate pathway, phosphoenolpyruvate + erythrose-4P => chorismate (M00022)
* Tryptophan biosynthesis, chorismate => tryptophan (M00023)
* Phenylalanine biosynthesis, chorismate => phenylpyruvate => phenylalanine (M00024)
* Tyrosine biosynthesis, chorismate => HPP => tyrosine (M00025)
* Histidine biosynthesis, PRPP => histidine (M00026)
* Ornithine biosynthesis, glutamate => ornithine (M00028)
* De novo purine biosynthesis, PRPP + glutamine => IMP (M00048)
* Adenine ribonucleotide biosynthesis, IMP => ADP,ATP (M00049)
* Guanine ribonucleotide biosynthesis, IMP => GDP,GTP (M00050)
* Pyrimidine ribonucleotide biosynthesis, UMP => UDP/UTP,CDP/CTP (M00052)
* Cytochrome c oxidase, cbb3-type (M00156)
* Ectoine biosynthesis, aspartate => ectoine (M00033)
* Deoxyribonucleotide biosynthesis, ADP/GDP/CDP/UDP => dATP/dGTP/dCTP/dUTP (M00053)
* Leucine degradation, leucine => acetoacetate + acetyl-CoA (M00036)
* beta-Oxidation, acyl-CoA synthesis (M00086)
* Polyamine biosynthesis, arginine => agmatine => putrescine => spermidine (M00133)
* CMP-KDO biosynthesis, ribulose-5P => CMP-KDO (M00063)
* ADP-LDmanHep biosynthesis, sedoheptulose-7P => ADP-LDmanHep (M00064)
* Cytochrome bd ubiquinol oxidase (M00153)
* Tyrosine degradation, tyrosine => homogentisate (M00044)
* Histidine degradation, histidine => N-formiminoglutamate => glutamate (M00045)
* NADH:quinone oxidoreductase, prokaryotes (M00144)
* Succinate dehydrogenase, prokaryotes (M00149)
* Citrate cycle, first carbon oxidation, oxaloacetate => 2-oxoglutarate (M00010)
* Citrate cycle, second carbon oxidation, 2-oxoglutarate => oxaloacetate (M00011)
* Glyoxylate cycle (M00012)
* Glycolysis, core module involving three-carbon compounds (M00002)
* Gluconeogenesis, oxaloacetate => fructose-6P (M00003)
* PRPP biosynthesis, ribose-5P => PRPP (M00005)
* Ubiquinone biosynthesis, prokaryotes, chorismate (+ polyprenyl-PP) => ubiquinol (M00117)
* Glutathione biosynthesis, glutamate => glutathione (M00118)
* Pentose phosphate pathway, non-oxidative phase, fructose-6P => ribose-5P (M00007)
* Citrate cycle (TCA cycle, Krebs cycle) (M00009)
* Proline biosynthesis, glutamate => proline (M00015)
* Lysine biosynthesis, succinyl-DAP pathway, aspartate => lysine (M00016)
* Threonine biosynthesis, aspartate => homoserine => threonine (M00018)
* Coenzyme A biosynthesis, pantothenate => CoA (M00120)
* Heme biosynthesis, plants and bacteria, glutamate => heme (M00121)
* Cytochrome bc1 complex respiratory unit (M00151)
* Cytochrome c oxidase, prokaryotes (M00155)
* Galactonate degradation, De Ley-Doudoroff pathway, galactonate => glycerate-3P (M00552)
* Betaine biosynthesis, choline => betaine (M00555)
* Glycine cleavage system (M00621)
* Cytochrome o ubiquinol oxidase (M00417)
* Dissimilatory nitrate reduction, nitrate => ammonia (M00530)
* Catechol ortho-cleavage, catechol => 3-oxoadipate (M00568)
* Isoleucine biosynthesis, threonine => 2-oxobutanoate => isoleucine (M00570)
* F-type ATPase, prokaryotes and chloroplasts (M00157)
* Phosphate acetyltransferase-acetate kinase pathway, acetyl-CoA => acetate (M00579)
* Leucine biosynthesis, 2-oxoisovalerate => 2-oxoisocaproate (M00432)
* Fatty acid biosynthesis, initiation (M00082)
* Fatty acid biosynthesis, elongation (M00083)
* CAM (Crassulacean acid metabolism), dark (M00168)
* Pyruvate oxidation, pyruvate => acetyl-CoA (M00307)
* beta-Oxidation (M00087)
* Phosphatidylethanolamine (PE) biosynthesis, PA => PS => PE (M00093)
* Arginine biosynthesis, ornithine => arginine (M00844)
* Siroheme biosynthesis, glutamyl-tRNA => siroheme (M00846)
* dTDP-L-Rha biosynthesis, Glc-1P => dTDP-L-Rha (M00793)
* Lipoic acid biosynthesis, plants and bacteria, octanoyl-ACP => dihydrolipoyl-E2/H (M00881)
* Molybdenum cofactor biosynthesis, GTP => molybdenum cofactor (M00880)
* Betaine degradation, bacteria, betaine => pyruvate (M00975)
* Proline degradation, proline => glutamate (M00970)
* UDP-GlcNAc biosynthesis, prokaryotes, Fru-6P => UDP-GlcNAc (M00909)
* Adenine ribonucleotide degradation, AMP => Urate (M00958)
* Thiamine salvage pathway, HMP/HET => TMP (M00899)
* Ubiquinone biosynthesis, O2-independent, prokaryotes, chorismate (+ polyprenyl-PP) => ubiquinol (M00989)
* UDP-MurNAc biosynthesis, Fru-6P => UDP-MurNAc (M00995)
* GDP-L-Fuc biosynthesis, GDP-Man => GDP-L-Fuc (M01016)
* UDP-GalNAcA biosynthesis, UDP-GlcNAc => UDP-GalNAcA (M01036)
* PreQ1 biosynthesis, GTP => 7-Aminomethyl-7-deazaguanine (M00988)
* UDP-MurNAc biosynthesis, anhMurNAc => UDP-MurNAc (M00996)
* UDP-Galf biosynthesis, UDP-Glc => UDP-Galf (M01004)
* Methylcitrate cycle (M00982)
* GDP-Man biosynthesis, Fru-6P => GDP-Man (M01000)
